One subsystem of EMBL GEMs Lactobacillus parabrevis ATCC 53295 RODS DW, a genome-scale metabolic model of Lactobacillus parabrevis ATCC 53295 RODS DW: 5 reactions and 4 genes.
The model file names no subsystems; reactions are grouped by the subsystem or pathway that their identifiers have in BiGG, VMH, KEGG or MetaCyc, so a group may be only a fragment of its pathway.

- DCMP + H+ + H2O ⇌ DUMP + Ammonium in the cytosol. DCMP deaminase (EC 3.5.4.12), encoded by ACEPSU_RS05945 [WP_020088762_1].
- H2O + UTP → H+ + Phosphate + UDP in the cytosol. Nucleoside-triphosphatase (UTP) (EC 3.6.1.5), encoded by WP_020089668.1.
- Cytosine + Alpha-D-Ribose 1-phosphate → Cytidine + Phosphate in the cytosol. Pyrimidine-nucleoside phosphorylase (cytosine) (EC 2.4.2.2), encoded by ACEPSU_RS04935 [WP_020089553_1].
- Cytidine + ITP → CMP + H+ + IDP in the cytosol. ITP:cytidine 5'-phosphotransferase (EC 2.7.1.48), encoded by udk [WP_033388956_1].
- ITP + Uridine → H+ + IDP + UMP in the cytosol. Uridine kinase (ITP:Uridine) (EC 2.7.1.48), encoded by udk [WP_033388956_1].

Genes: ACEPSU_RS05945, udk, WP_020089668.1, ACEPSU_RS04935

Subsystem: Pyrimidine metabolism